all_models_refined (auz107/DS_Lab): Carbon fixation in photosynthetic organisms
Organism: Clostridium beijerinckii
4 reactions and 11 genes.

1. Fructose-bisphosphate aldolase (FBA), EC 4.1.2.13
   fdp <=> dhap + g3p  (cytosol)
   Genes: Cbei_3039 or Cbei_4551 or Cbei_1903

2. Sedoheptulose 1,7-bisphosphate D-glyceraldehyde-3-phosphate-lyase (FBA3), EC 4.1.2, 4.1.2.13
   s17bp <=> dhap + e4p  (cytosol)
   Genes: Cbei_3039 or Cbei_4551

3. Transketolase (TKT2), EC 2.2.1.1
   f6p + g3p => e4p + xu5p-D  (cytosol)
   Genes: Cbei_4870 or Cbei_4644 or Cbei_4871 or Cbei_0532 or Cbei_2387 or Cbei_4454

4. Fructose-bisphosphatase (FBP), EC 3.1.3.11
   fdp + h2o => f6p + pi  (cytosol)
   Genes: Cbei_2467 or Cbei_4541